A KEGG organism pathway
Organism: Pseudomonas aeruginosa UCBPP-PA14 (Prokaryotes > Bacteria > other Gammaproteobacteria > Pseudomonas)
Projected from a reference pathway through KEGG orthologs, so not all of it need apply to this organism.

Reaction sequence 1:
1) 5-Phospho-alpha-D-ribose 1-diphosphate <=> 1-(5-Phospho-D-ribosyl)-ATP. 1-(5-Phospho-D-ribosyl)-ATP + Diphosphate <=> ATP + 5-Phospho-alpha-D-ribose 1-diphosphate (R01071, EC 2.4.2.17). Catalysed by ATP phosphoribosyltransferase: hisG (PA14_57800); ATP phosphoribosyltransferase regulatory subunit: hisX (PA14_65250).
2) 1-(5-Phospho-D-ribosyl)-ATP => Phosphoribosyl-AMP. 1-(5-Phospho-D-ribosyl)-ATP + H2O <=> Phosphoribosyl-AMP + Diphosphate (R04035, EC 3.6.1.31). Catalysed by phosphoribosyl-ATP pyrophosphohydrolase: hisE (PA14_66950).
3) Phosphoribosyl-AMP => 5-(5-Phospho-D-ribosylaminoformimino)-1-(5-phosphoribosyl)-imidazole-4-carboxamide. Phosphoribosyl-AMP + H2O <=> 5-(5-Phospho-D-ribosylaminoformimino)-1-(5-phosphoribosyl)-imidazole-4-carboxamide (R04037, EC 3.5.4.19). Catalysed by phosphoribosyl-AMP cyclohydrolase: hisI (PA14_66940).
4) 5-(5-Phospho-D-ribosylaminoformimino)-1-(5-phosphoribosyl)-imidazole-4-carboxamide <=> N-(5'-Phospho-D-1'-ribulosylformimino)-5-amino-1-(5''-phospho-D-ribosyl)-4-imidazolecarboxamide (R04640, EC 5.3.1.16). Catalysed by phosphoribosylformimino-5-aminoimidazole carboxamide ribotide isomerase: hisA (PA14_67890).
5) N-(5'-Phospho-D-1'-ribulosylformimino)-5-amino-1-(5''-phospho-D-ribosyl)-4-imidazolecarboxamide => D-erythro-1-(Imidazol-4-yl)glycerol 3-phosphate. N-(5'-Phospho-D-1'-ribulosylformimino)-5-amino-1-(5''-phospho-D-ribosyl)-4-imidazolecarboxamide + L-Glutamine <=> D-erythro-1-(Imidazol-4-yl)glycerol 3-phosphate + 1-(5'-Phosphoribosyl)-5-amino-4-imidazolecarboxamide + L-Glutamate (R04558, EC 4.3.2.10). Catalysed by imidazole glycerol-phosphate synthase subunit HisF: hisF1 (PA14_67880); imidazole glycerol-phosphate synthase subunit HisH: hisH1 (PA14_67920).
6) D-erythro-1-(Imidazol-4-yl)glycerol 3-phosphate => 3-(Imidazol-4-yl)-2-oxopropyl phosphate. D-erythro-1-(Imidazol-4-yl)glycerol 3-phosphate <=> 3-(Imidazol-4-yl)-2-oxopropyl phosphate + H2O (R03457, EC 4.2.1.19). Catalysed by imidazoleglycerol-phosphate dehydratase: hisB (PA14_67930).
7) 3-(Imidazol-4-yl)-2-oxopropyl phosphate <=> L-Histidinol phosphate. L-Histidinol phosphate + 2-Oxoglutarate <=> 3-(Imidazol-4-yl)-2-oxopropyl phosphate + L-Glutamate (R03243, EC 2.6.1.9). Catalysed by histidinol-phosphate aminotransferase: hisC1 (PA14_57770), hisC (PA14_31820), hisC2 (PA14_23290).
8) L-Histidinol phosphate => L-Histidinol. L-Histidinol phosphate + H2O <=> L-Histidinol + Orthophosphate (R03013, EC 3.1.3.15). Catalysed by histidinol-phosphatase (PHP family): PA14_03330.
9) L-Histidinol => L-Histidinal. L-Histidinol + NAD+ <=> L-Histidinal + NADH + H+ (R03012, EC 1.1.1.23). Catalysed by histidinol dehydrogenase: hisD (PA14_57780).
10) L-Histidinal => L-Histidine. L-Histidinal + H2O + NAD+ <=> L-Histidine + NADH + H+ (R01163, EC 1.1.1.23). Catalysed by histidinol dehydrogenase: hisD.

Reaction sequence 2:
1) L-Histidine => Urocanate. L-Histidine <=> Urocanate + Ammonia (R01168, EC 4.3.1.3). Catalysed by histidine ammonia-lyase: hutH (PA14_67320), PA14_67260.
2) Urocanate => 4-Imidazolone-5-propanoate. 4-Imidazolone-5-propanoate <=> Urocanate + H2O (R02914, EC 4.2.1.49). Catalysed by urocanate hydratase: hutU (PA14_67350).
3) 4-Imidazolone-5-propanoate => N-Formimino-L-glutamate. 4-Imidazolone-5-propanoate + H2O <=> N-Formimino-L-glutamate (R02288, EC 3.5.2.7). Catalysed by imidazolonepropionase: hutI (PA14_67250).
4) N-Formimino-L-glutamate => N-Formyl-L-glutamate. N-Formimino-L-glutamate + H2O <=> N-Formyl-L-glutamate + Ammonia (R02286, EC 3.5.3.13). Catalysed by formimidoylglutamate deiminase: PA14_67440.
5) N-Formyl-L-glutamate => L-Glutamate. N-Formyl-L-glutamate + H2O <=> Formate + L-Glutamate (R00525, EC 3.5.1.68). Catalysed by N-formylglutamate deformylase: hutG (PA14_67240).
* Alternative to steps 4-5: N-Formimino-L-glutamate => L-Glutamate. N-Formimino-L-glutamate + H2O <=> L-Glutamate + Formamide (R02285, EC 3.5.3.8). Catalysed by formiminoglutamase: hutG (PA14_23170).

Further reactions:
* Imidazole-4-acetaldehyde => Imidazole-4-acetate. Imidazole-4-acetaldehyde + NAD+ + H2O <=> Imidazole-4-acetate + NADH + H+ (R04065, EC 1.2.1.3). Catalysed by aldehyde dehydrogenase (NAD+): pchA (PA14_64740).
* N-Methylhistamine => Methylimidazole acetaldehyde. N-Methylhistamine + H2O + Oxygen <=> Methylimidazole acetaldehyde + Ammonia + Hydrogen peroxide (R04674, EC 1.4.3.4). Catalysed by monoamine oxidase: PA14_05480.

The pathway described above: Histidine metabolism - Pseudomonas aeruginosa UCBPP-PA14
KEGG pathway pau00340
Class: Metabolism > Amino acid metabolism

Modules complete in this genome:
* Histidine biosynthesis, PRPP => histidine (M00026)
* Histidine degradation, histidine => N-formiminoglutamate => glutamate (M00045)
